Nitrogen metabolism in Aeromonas hydrophila subsp. hydrophila ATCC 7966
Subsystem of KBase model GCF_000014805.1, a genome-scale metabolic model of Aeromonas hydrophila subsp. hydrophila ATCC 7966. It holds 6 reactions and 7 genes.
The model file names no subsystems; reactions are grouped by the subsystem or pathway that their identifiers have in BiGG, VMH, KEGG or MetaCyc, so a group may be only a fragment of its pathway.

1. carbonate hydro-lyase (carbon-dioxide-forming), EC 4.2.1.1
   H+ + H2CO3 <-> H2O + CO2  (cytosol)
   Genes: can [AHA_0375] and AHA_RS17225 [AHA_3404]

2. nitric oxide, NAD(P)H2:oxygen oxidoreductase, EC 1.14.12.17
   NADH + 2 O2 + 2 NO <-> NAD + H+ + 2 Nitrate  (cytosol)
   Genes: hmpA [AHA_0661]

3. nitric oxide, NADPH2:oxygen oxidoreductase, EC 1.14.12.17
   NADPH + 2 O2 + 2 NO <-> NADP + H+ + 2 Nitrate  (cytosol)
   Genes: hmpA [AHA_0661]

4. ammonia:ferricytochrome-c oxidoreductase, EC 1.7.2.2
   2 H2O + NH3 + 6 Cytochrome c3+ <-> 8 H+ + Nitrite + 6 Cytochrome c2+  (cytosol)
   Genes: nrfA [AHA_2464]

5. ammonium-hydroxide:NADP+ oxidoreductase, EC 1.6.6.-, 1.7.1.15, 1.7.1.4
   3 NADH + 5 H+ + Nitrite -> 2 H2O + 3 NAD + NH3  (cytosol)
   Genes: AHA_RS17275 [AHA_3414] and nirD [AHA_3407] and nirD [AHA_4119] and nirB [AHA_4118] and nirB [AHA_3408]

6. Nitrite reductase (NAD(P)H), EC 1.7.1.4
   3 NADPH + 5 H+ + Nitrite -> 2 H2O + 3 NADP + NH3  (cytosol)
   Genes: (nirB [AHA_4118] and nirB [AHA_3408]) or (nirD [AHA_4119] and nirD [AHA_3407])